nucleoside and nucleotide degradation (archaea) in an organism or community that the file does not name
Subsystem of Oscillatoria-nigro-viridis (paromita98/RECONSTRUCTION-OF-GENOME-SCALE-METABOLIC-MODEL), a genome-scale metabolic model of an organism or community that the file does not name. It holds 13 reactions and 2 genes.

1. 3-phospho-D-glycerate carboxy-lyase (dimerizing; D-ribulose-1,5-bisphosphate-forming) (rxn00018_c0), EC 4.1.1.39
   H2O + CO2 + D-Ribulose 1,5-bisphosphate -> 2 H+ + 2 3-Phosphoglycerate  (cytosol)
   Genes: NC_019729_1_6951562_6952968
   KEGG R00024; MetaNetX MNXR103435

2. Adenosine:phosphate alpha-D-ribosyltransferase (rxn01138_c0), EC 2.4.2.1
   Phosphate + Adenosine <-> Adenine + Ribose 1-phosphate  (cytosol)
   Genes: NC_019729_1_3518995_3519777
   KEGG R01561; MetaNetX MNXR103343

3. Deoxyadenosine:orthophosphate ribosyltransferase (rxn01859_c0), EC 2.4.2.1
   Phosphate + Deoxyadenosine <-> Adenine + deoxyribose-1-phosphate  (cytosol)
   Genes: NC_019729_1_3518995_3519777
   KEGG R02557; MetaNetX MNXR103344

4. Deoxyguanosine:orthophosphate ribosyltransferase (rxn01446_c0), EC 2.4.2.1
   Phosphate + Deoxyguanosine <-> Guanine + deoxyribose-1-phosphate  (cytosol)
   Genes: NC_019729_1_3518995_3519777
   KEGG R01969; MetaNetX MNXR103346

5. guanosine:phosphate alpha-D-ribosyltransferase (rxn01548_c0), EC 2.4.2.1
   Phosphate + Guanosine <-> Ribose 1-phosphate + Guanine  (cytosol)
   Genes: NC_019729_1_3518995_3519777
   KEGG R02147; MetaNetX MNXR103345

6. inosine:phosphate alpha-D-ribosyltransferase (rxn01358_c0), EC 2.4.2.1
   Phosphate + Inosine <-> Ribose 1-phosphate + HYXN  (cytosol)
   Genes: NC_019729_1_3518995_3519777
   KEGG R01863; MetaNetX MNXR103347

7. Deoxyinosine:orthophosphate ribosyltransferase (rxn01985_c0), EC 2.4.2.1
   Phosphate + Deoxyinosine <-> HYXN + deoxyribose-1-phosphate  (cytosol)
   Genes: NC_019729_1_3518995_3519777
   KEGG R02748; MetaNetX MNXR103348

8. deoxyuridine:orthophosphate 2-deoxy-D-ribosyltransferase (rxn01799_c0), EC 2.4.2.1
   Phosphate + Deoxyuridine <-> Uracil + deoxyribose-1-phosphate  (cytosol)
   Genes: NC_019729_1_3518995_3519777
   KEGG R02484; MetaNetX MNXR97818

9. purine-nucleoside:phosphate ribosyltransferase (rxn01684_c0), EC 2.4.2.1
   Phosphate + Nebularine <-> Ribose 1-phosphate + Purine  (cytosol)
   Genes: NC_019729_1_3518995_3519777
   KEGG R08368; MetaNetX MNXR103350

10. N-Ribosylnicotinamide:orthophosphate ribosyltransferase (rxn01646_c0), EC 2.4.2.1
   Phosphate + N-Ribosylnicotinamide -> H+ + Ribose 1-phosphate + Nicotinamide  (cytosol)
   Genes: NC_019729_1_3518995_3519777
   KEGG R02294; MetaNetX MNXR103048

11. Nicotinate D-ribonucleoside:orthophosphate ribosyltransferase (rxn01647_c0), EC 2.4.2.1
   Phosphate + Nicotinate D-ribonucleoside -> H+ + Ribose 1-phosphate + Niacin  (cytosol)
   Genes: NC_019729_1_3518995_3519777
   KEGG R02295; MetaNetX MNXR102011

12. Xanthosine:orthophosphate ribosyltransferase (rxn01649_c0), EC 2.4.2.1
   Phosphate + Xanthosine -> Ribose 1-phosphate + XAN  (cytosol)
   Genes: NC_019729_1_3518995_3519777
   KEGG R02297; MetaNetX MNXR103349

13. D-Ribulose 1,5-bisphosphate oxygenase (rxn02251_c0), EC 4.1.1.39
   O2 + D-Ribulose 1,5-bisphosphate -> 2 H+ + 3-Phosphoglycerate + 2-Phosphoglycolate  (cytosol)
   Genes: NC_019729_1_6951562_6952968
   KEGG R03140; MetaNetX MNXR103428

Genes: NC_019729_1_6951562_6952968, NC_019729_1_3518995_3519777